Lipids in Lachnoanaerobaculum saburreum DSM 3986
Subsystem of EMBL GEMs Lachnoanaerobaculum saburreum DSM 3986, a genome-scale metabolic model of Lachnoanaerobaculum saburreum DSM 3986. It holds 3 reactions and 1 gene.
The model file names no subsystems; reactions are grouped by the subsystem or pathway that their identifiers have in BiGG, VMH, KEGG or MetaCyc, so a group may be only a fragment of its pathway.

1. Acetyl CoA C acyltransferase  decanoyl CoA, EC 2.3.1.16
   Acetyl-CoA + Decanoyl CoA <=> 3-Oxododecanoyl-CoA + CoA  (cytosol)

2. Acyl CoA dehydrogenase  2 methylbutnoyl CoA, EC 1.3.99.2
   O2 + 2 2-Methylbutanoyl-CoA => 2 H2O + 2 Trans-2-Methylbut-2-enoyl-CoA  (cytosol)
   Genes: WP_008752489.1

3. Acyl CoA dehydrogenase  decanoyl CoA, EC 1.1.1, 1.3.99.3
   NAD+ + Decanoyl CoA <=> Trans-Dec-2-enoyl-CoA + H+ + NADH  (cytosol)
   Genes: WP_008752489.1